Path2Models BMID000000142309: Lipopolysaccharide biosynthesis
Organism: Helicobacter cinaedi ATCC BAA-847
19 reactions and 15 genes.
The model assigns no subsystems; reactions are grouped by the KEGG pathway of their KEGG reaction, so a group may be only a fragment of its pathway. Arrows are two-way because the pipeline did not curate directions.

1. D-glycero-beta-D-manno-heptose-7-phosphate aldose-ketose-isomerase, EC 5.3.1.28
   sedoheptulose 7-phosphate(2-) <-> D-glycero-beta-D-manno-heptose 7-phosphate  (intracellular)
   Genes: HCBAA847_0514

2. ATP:D-glycero-beta-D-manno-heptose 7-phosphate 1-phosphotransferase, EC 2.7.1.167
   H(+) + D-glycero-beta-D-manno-heptose 1,7-bisphosphate + ADP <-> D-glycero-beta-D-manno-heptose 7-phosphate + ATP  (intracellular)
   Genes: HCBAA847_0515

3. D-glycero-beta-D-manno-heptose 1,7-bisphosphate 7-phosphohydrolase, EC 3.1.3.82
   D-glycero-beta-D-manno-heptose 1,7-bisphosphate + H2O <-> D-glycero-beta-D-manno-heptose 1-phosphate + phosphate  (intracellular)
   Genes: HCBAA847_0517

4. ATP:D-glycero-beta-D-manno-heptose 1-phosphate adenylyltransferase, EC 2.7.7.70
   H(+) + D-glycero-beta-D-manno-heptose 1-phosphate + ATP <-> diphosphate(3-) + ADP-D-glycero-D-manno-heptose(2-)  (intracellular)
   Genes: HCBAA847_0515

5. ADP-D-glycero-D-manno-heptose 6-epimerase, EC 5.1.3.20
   ADP-D-glycero-D-manno-heptose(2-) <-> ADP-L-glycero-beta-D-manno-heptose  (intracellular)
   Genes: HCBAA847_0516

6. CTP:3-deoxy-D-manno-octulosonate cytidylyltransferase, EC 2.7.7.38
   H(+) + diphosphate(3-) + CMP-3-deoxy-D-manno-octulosonate <-> CTP(3-) + 3-deoxy-D-manno-octulosonate  (intracellular)
   Genes: HCBAA847_1284

7. 3-Deoxy-D-manno-octulosonate-8-phosphate 8-phosphohydrolase, EC 3.1.3.45
   phosphate + 3-deoxy-D-manno-octulosonate <-> 8-phosphonato-3-deoxy-D-manno-oct-2-ulosonate(3-) + H2O  (intracellular)
   Genes: HCBAA847_2210

8. phosphoenolpyruvate:D-arabinose-5-phosphate C-(1-carboxyvinyl)transferase (phosphate-hydrolysing, 2-carboxy-2-oxoethyl-forming), EC 2.5.1.55, 4.1.2.16
   D-arabinose 5-phosphate + H2O + phosphoenolpyruvate <-> 8-phosphonato-3-deoxy-D-manno-oct-2-ulosonate(3-) + phosphate  (intracellular)
   Genes: HCBAA847_1144

9. R05146, EC 2.3.1.-
   (KDO)2-(lauroyl)-lipid IVA + holo-[acyl-carrier protein] <-> a dodecanoyl-[acp] + (KDO)2-lipid IVA  (intracellular)
   Genes: HCBAA847_0137

10. CMP-3-deoxy-D-manno-oct-2-ulosonate:(KDO)-lipid IVA 3-deoxy-D-manno-oct-2-ulosonate transferase, EC 2.4.99.13
   H(+) + CMP + (KDO)2-lipid IVA <-> (KDO)-lipid IVA + CMP-3-deoxy-D-manno-octulosonate  (intracellular)
   Genes: HCBAA847_0272

11. CMP-3-deoxy-D-manno-oct-2-ulosonate:lipid IVA 3-deoxy-D-manno-oct-2-ulosonate transferase, EC 2.4.99.12
   H(+) + (KDO)-lipid IVA + CMP <-> lipid IVA(4-) + CMP-3-deoxy-D-manno-octulosonate  (intracellular)
   Genes: HCBAA847_0272

12. ATP:2,3,2',3'-tetrakis(3-hydroxytetradecanoyl)-D-glucosaminyl-beta-D-1,6-glucosaminyl-alpha-phosphate 4-O'-phosphotransferase, EC 2.7.1.130
   H(+) + lipid IVA(4-) + ADP <-> lipid A disaccharide + ATP  (intracellular)
   Genes: HCBAA847_0081

13. UDP-2,3-bis(3-hydroxytetradecanoyl)glucosamine:2,3-bis-(3-hydroxytetradecanoyl)-alpha-D-glucosaminyl-1-phosphate 2,3-bis(3-hydroxytetradecanoyl)-glucosaminyltransferase, EC 2.4.1.182
   H(+) + lipid A disaccharide + UDP <-> UDP-2,3-bis(3-hydroxytetradecanoyl)-D-glucosamine(2-) + lipid X(2-)  (intracellular)
   Genes: HCBAA847_1934

14. UDP-2,3-bis[(3R)-3-hydroxymyristoyl]-alpha-D-glucosamine 2,3-bis[(3R)-3-hydroxymyristoyl]-beta-D-glucosaminyl 1-phosphate phosphohydrolase, EC 3.6.1.54
   2 H(+) + lipid X(2-) + UMP(2-) <-> UDP-2,3-bis(3-hydroxytetradecanoyl)-D-glucosamine(2-) + H2O  (intracellular)
   Genes: HCBAA847_2081

15. (3R)-3-hydroxymyristoyl-[acyl-carrier protein]:UDP-3-O-[(3R)-3-hydroxymyristoyl]-alpha-D-glucosamine N-acetyltransferase, EC 2.3.1.191
   UDP-2,3-bis(3-hydroxytetradecanoyl)-D-glucosamine(2-) + holo-[acyl-carrier protein] <-> (3R)-3-Hydroxytetradecanoyl-[acyl-carrier protein] + UDP-3-O-[(3R)-3-hydroxytetradecanoyl]-D-glucosamine(1-)  (intracellular)
   Genes: HCBAA847_0059

16. (R)-3-Hydroxytetradecanoly-[acyl-carrier-protein]:UDP-N-acetyl-glucosamine 3-O-(3-hydroxytetradecanoyl)transferase, EC 2.3.1.129
   UDP-3-O-[(3R)-3-hydroxytetradecanoyl]-N-acetyl-alpha-D-glucosamine + holo-[acyl-carrier protein] <-> (3R)-3-Hydroxytetradecanoyl-[acyl-carrier protein] + UDP-N-acetyl-alpha-D-glucosamine(2-)  (intracellular)
   Genes: HCBAA847_2328

17. UDP-3-O-[(3R)-3-hydroxymyristoyl]-N-acetylglucosamine amidohydrolase, EC 3.5.1.108
   H2O + UDP-3-O-[(3R)-3-hydroxytetradecanoyl]-N-acetyl-alpha-D-glucosamine <-> UDP-3-O-[(3R)-3-hydroxytetradecanoyl]-D-glucosamine(1-) + acetate  (intracellular)
   Genes: HCBAA847_0074

18. D-glycero-alpha-D-manno-heptose 1,7-bisphosphate 7-phosphohydrolase, EC 3.1.3.83
   H2O + D-glycero-alpha-D-manno-heptose 1,7-bisphosphate <-> D-glycero-alpha-D-manno-heptose 1-phosphate + phosphate  (intracellular)
   Genes: HCBAA847_0517

19. D-glycero-alpha-D-manno-heptose 7-phosphate aldose-ketose-isomerase, EC 5.3.1.28
   sedoheptulose 7-phosphate(2-) <-> D-glycero-alpha-D-manno-heptose 7-phosphate  (intracellular)
   Genes: HCBAA847_0514